A KEGG organism pathway
Organism: Cellulomonas palmilytica (Prokaryotes > Bacteria > Actinomycetota > Cellulomonas) (part 1 of 2)
Derived from the reference map by orthology, which does not show that the pathway is active here.

[Reaction sequence 1]
(1) beta-D-Glucose 6-phosphate <=> D-Glucono-1,5-lactone 6-phosphate. beta-D-Glucose 6-phosphate + NADP+ <=> D-Glucono-1,5-lactone 6-phosphate + NADPH + H+ (R02736, EC 1.1.1.363, 1.1.1.49). Catalysed by glucose-6-phosphate 1-dehydrogenase: F1D97_11800. Alternatively: beta-D-Glucose 6-phosphate + NAD+ <=> D-Glucono-1,5-lactone 6-phosphate + NADH + H+ (R10907, EC 1.1.1.363). Catalysed by glucose-6-phosphate 1-dehydrogenase: F1D97_11800.
(2) D-Glucono-1,5-lactone 6-phosphate <=> 6-Phospho-D-gluconate. D-Glucono-1,5-lactone 6-phosphate + H2O <=> 6-Phospho-D-gluconate (R02035, EC 3.1.1.31). Catalysed by 6-phosphogluconolactonase: pgl (F1D97_11810).
(3) 6-Phospho-D-gluconate <=> D-Ribulose 5-phosphate. 6-Phospho-D-gluconate + NADP+ <=> D-Ribulose 5-phosphate + CO2 + NADPH + H+ (R01528, EC 1.1.1.44). Catalysed by 6-phosphogluconate dehydrogenase: gnd (F1D97_03320), gndA (F1D97_12490). Alternatively: 6-Phospho-D-gluconate + NAD+ <=> D-Ribulose 5-phosphate + CO2 + NADH + H+ (R10221, EC 1.1.1.343). Catalysed by 6-phosphogluconate dehydrogenase: gnd, gndA.
(4) D-Ribulose 5-phosphate <=> D-Xylulose 5-phosphate (R01529, EC 5.1.3.1). Catalysed by ribulose-phosphate 3-epimerase: rpe (F1D97_11345).
(5) From the product of step 3: D-Ribulose 5-phosphate <=> D-Ribose 5-phosphate. D-Ribose 5-phosphate <=> D-Ribulose 5-phosphate (R01056, EC 5.3.1.6). Catalysed by ribose 5-phosphate isomerase B: F1D97_09230.
(6) D-Ribose 5-phosphate + D-Xylulose 5-phosphate <=> Sedoheptulose 7-phosphate + D-Glyceraldehyde 3-phosphate. Sedoheptulose 7-phosphate + D-Glyceraldehyde 3-phosphate <=> D-Ribose 5-phosphate + D-Xylulose 5-phosphate (R01641, EC 2.2.1.1). Catalysed by transketolase: F1D97_11790.
(7) Sedoheptulose 7-phosphate + D-Glyceraldehyde 3-phosphate <=> D-Erythrose 4-phosphate + D-Fructose 6-phosphate (R08575, EC 2.2.1.2). Catalysed by transaldolase: tal (F1D97_11795).
(8) D-Erythrose 4-phosphate + D-Xylulose 5-phosphate <=> D-Fructose 6-phosphate + D-Glyceraldehyde 3-phosphate. D-Fructose 6-phosphate + D-Glyceraldehyde 3-phosphate <=> D-Erythrose 4-phosphate + D-Xylulose 5-phosphate (R01067, EC 2.2.1.1). Catalysed by transketolase: F1D97_11790.
(9) D-Fructose 6-phosphate <=> alpha-D-Glucose 6-phosphate. alpha-D-Glucose 6-phosphate <=> D-Fructose 6-phosphate (R13199, EC 5.3.1.9). Catalysed by glucose-6-phosphate isomerase: pgi (F1D97_08930).
(10) alpha-D-Glucose 6-phosphate <=> beta-D-Glucose 6-phosphate (R02739, EC 5.3.1.9). Catalysed by glucose-6-phosphate isomerase: pgi.

[Reaction sequence 2]
(1) Acetyl-CoA <=> Acetyl phosphate. Acetyl-CoA + Orthophosphate <=> CoA + Acetyl phosphate (R00230, EC 2.3.1.8). Catalysed by phosphate acetyltransferase: pta (F1D97_15740).
(2) Acetyl phosphate <=> Acetate. ATP + Acetate <=> ADP + Acetyl phosphate (R00315, EC 2.7.2.1). Catalysed by acetate kinase: F1D97_15745.

[Reaction sequence 3]
(1) Phosphoenolpyruvate + CO2 <=> Oxaloacetate. Orthophosphate + Oxaloacetate <=> H2O + Phosphoenolpyruvate + CO2 (R00345, EC 4.1.1.31). Catalysed by phosphoenolpyruvate carboxylase: F1D97_14075.
(2) Oxaloacetate <=> (S)-Malate. (S)-Malate + NAD+ <=> Oxaloacetate + NADH + H+ (R00342, EC 1.1.1.37). Catalysed by malate dehydrogenase: F1D97_10905, F1D97_15555.

[Reaction sequence 4 (genes listed for only part of it)]
(1) CO2 + D-Ribulose 1,5-bisphosphate <=> 3-Phospho-D-glycerate. Reaction R00024. No gene is listed for this step.
(2) 3-Phospho-D-glycerate <=> 3-Phospho-D-glyceroyl phosphate. ATP + 3-Phospho-D-glycerate <=> ADP + 3-Phospho-D-glyceroyl phosphate (R01512, EC 2.7.2.3). Catalysed by phosphoglycerate kinase: F1D97_11835.
(3) 3-Phospho-D-glyceroyl phosphate <=> D-Glyceraldehyde 3-phosphate. D-Glyceraldehyde 3-phosphate + Orthophosphate + NAD+ <=> 3-Phospho-D-glyceroyl phosphate + NADH + H+ (R01061, EC 1.2.1.12). Catalysed by glyceraldehyde 3-phosphate dehydrogenase (phosphorylating): gap (F1D97_11840).
(4) D-Glyceraldehyde 3-phosphate <=> Glycerone phosphate (R01015, EC 5.3.1.1). Catalysed by triosephosphate isomerase (TIM): F1D97_11830.
(5) D-Glyceraldehyde 3-phosphate + Glycerone phosphate <=> D-Fructose 1,6-bisphosphate. D-Fructose 1,6-bisphosphate <=> Glycerone phosphate + D-Glyceraldehyde 3-phosphate (R01068, EC 4.1.2.13). Catalysed by fructose-bisphosphate aldolase, class II: fbaA (F1D97_00565).
(6) D-Fructose 1,6-bisphosphate <=> D-Fructose 6-phosphate. Reaction R00762. No gene is listed for this step.
(7) D-Fructose 6-phosphate + D-Glyceraldehyde 3-phosphate <=> D-Erythrose 4-phosphate + D-Xylulose 5-phosphate. Reaction R01067 (F1D97_11790), as in step 8 of reaction sequence 1.
(8) D-Erythrose 4-phosphate + Glycerone phosphate <=> Sedoheptulose 1,7-bisphosphate. Sedoheptulose 1,7-bisphosphate <=> Glycerone phosphate + D-Erythrose 4-phosphate (R01829, EC 4.1.2.13). Catalysed by fructose-bisphosphate aldolase, class II: fbaA.
(9) From the product of step 7: D-Erythrose 4-phosphate + D-Fructose 6-phosphate <=> Sedoheptulose 7-phosphate + D-Glyceraldehyde 3-phosphate. Reaction R08575 (tal), as in step 7 of reaction sequence 1.
(10) From the product of step 8: Sedoheptulose 1,7-bisphosphate <=> Sedoheptulose 7-phosphate. Reaction R01845. No gene is listed for this step.
(11) Sedoheptulose 7-phosphate + D-Glyceraldehyde 3-phosphate <=> D-Ribose 5-phosphate + D-Xylulose 5-phosphate. Reaction R01641 (F1D97_11790), as in step 6 of reaction sequence 1.
(12) D-Ribose 5-phosphate <=> D-Ribulose 5-phosphate. Reaction R01056 (F1D97_09230), as in step 5 of reaction sequence 1.
(13) From the product of step 11: D-Xylulose 5-phosphate <=> D-Ribulose 5-phosphate. Reaction R01529 (rpe), as in step 4 of reaction sequence 1.
(14) D-Ribulose 5-phosphate <=> D-Ribulose 1,5-bisphosphate. Reaction R01523. No gene is listed for this step.

[Reaction sequence 5 (genes listed for only part of it)]
(1) Acetyl-CoA <=> Pyruvate. Reaction R01196 or R10866. No gene is listed for this step.
(2) Pyruvate <=> Phosphoenolpyruvate. ATP + Pyruvate + Orthophosphate <=> AMP + Phosphoenolpyruvate + Diphosphate (R00206, EC 2.7.9.1). Catalysed by pyruvate, orthophosphate dikinase: F1D97_13870.
(3) Phosphoenolpyruvate <=> Oxaloacetate. Reaction R00345 (F1D97_14075), as in step 1 of reaction sequence 3.
(4) Oxaloacetate <=> (S)-Malate. Reaction R00342 (F1D97_10905, F1D97_15555), as in step 2 of reaction sequence 3.
(5) (S)-Malate <=> Fumarate. (S)-Malate <=> Fumarate + H2O (R01082, EC 4.2.1.2). Catalysed by fumarate hydratase, class II: F1D97_07030.
(6) Fumarate <=> Succinate. Quinone + Succinate <=> Hydroquinone + Fumarate (R02164, EC 1.3.5.1). Catalysed by succinate dehydrogenase flavoprotein subunit: F1D97_00740, F1D97_07345; succinate dehydrogenase iron-sulfur subunit: F1D97_07340; succinate dehydrogenase cytochrome b subunit: sdhC (F1D97_07355); succinate dehydrogenase membrane anchor subunit: F1D97_07350.
(7) Succinate <=> Succinyl-CoA. ATP + Succinate + CoA <=> ADP + Orthophosphate + Succinyl-CoA (R00405, EC 6.2.1.5). Catalysed by succinyl-CoA synthetase alpha subunit: sucD (F1D97_15615); succinyl-CoA synthetase beta subunit: sucC (F1D97_15620).
(8) Succinyl-CoA <=> 2-Oxoglutarate. Reaction R01197. No gene is listed for this step.
(9) 2-Oxoglutarate <=> Isocitrate. Isocitrate + NADP+ <=> 2-Oxoglutarate + CO2 + NADPH + H+ (R00267, EC 1.1.1.42). Catalysed by isocitrate dehydrogenase: F1D97_15580.
(10) Isocitrate <=> cis-Aconitate. Isocitrate <=> cis-Aconitate + H2O (R01900, EC 4.2.1.3). Catalysed by aconitate hydratase A / 2-methylisocitrate dehydratase: acnA (F1D97_12595).
(11) cis-Aconitate <=> Citrate. Citrate <=> cis-Aconitate + H2O (R01325, EC 4.2.1.3). Catalysed by aconitate hydratase A / 2-methylisocitrate dehydratase: acnA.
(12) Citrate <=> (3S)-Citryl-CoA. Reaction R01322. No gene is listed for this step.
(13) (3S)-Citryl-CoA <=> Oxaloacetate + Acetyl-CoA. Reaction R00354. No gene is listed for this step.

[Reaction sequence 6 (genes listed for only part of it)]
(1) Oxaloacetate + Propanoyl-CoA <=> 2-Methylcitrate. Reaction R00931. No gene is listed for this step.
(2) 2-Methylcitrate <=> 2-Methyl-trans-aconitate. Reaction R11263. No gene is listed for this step.
(3) 2-Methyl-trans-aconitate <=> (Z)-But-2-ene-1,2,3-tricarboxylate. Reaction R11264. No gene is listed for this step.
(4) (Z)-But-2-ene-1,2,3-tricarboxylate <=> (2S,3R)-3-Hydroxybutane-1,2,3-tricarboxylate. (2S,3R)-3-Hydroxybutane-1,2,3-tricarboxylate <=> (Z)-But-2-ene-1,2,3-tricarboxylate + H2O (R04425, EC 4.2.1.99). Catalysed by aconitate hydratase A / 2-methylisocitrate dehydratase: acnA.
(5) (2S,3R)-3-Hydroxybutane-1,2,3-tricarboxylate <=> Succinate. (2S,3R)-3-Hydroxybutane-1,2,3-tricarboxylate <=> Pyruvate + Succinate (R00409, EC 4.1.3.30). Catalysed by isocitrate/methylisocitrate lyase: aceA (F1D97_06810).
(6) Succinate <=> Fumarate. Reaction R02164 (F1D97_00740, F1D97_07345, F1D97_07340, sdhC, F1D97_07350), as in step 6 of reaction sequence 5.
(7) Fumarate <=> (S)-Malate. Reaction R01082 (F1D97_07030), as in step 5 of reaction sequence 5.
(8) (S)-Malate <=> Oxaloacetate. Reaction R00342 (F1D97_10905, F1D97_15555), as in step 2 of reaction sequence 3. Alternatively: (S)-Malate + Quinone <=> Oxaloacetate + Hydroquinone (R00361, EC 1.1.5.4). Catalysed by malate dehydrogenase (quinone): mqo (F1D97_11640).

[Reaction sequence 7 (genes listed for only part of it)]
(1) Sulfate <=> Adenylyl sulfate. ATP + Sulfate <=> Diphosphate + Adenylyl sulfate (R00529, EC 2.7.7.4). Catalysed by sulfate adenylyltransferase subunit 1: F1D97_12465, F1D97_14695; sulfate adenylyltransferase subunit 2: cysD (F1D97_12460), cysD (F1D97_14700); sulfate adenylyltransferase: cysC (F1D97_14725).
(2) Adenylyl sulfate <=> 3'-Phosphoadenylyl sulfate. Reaction R00509. No gene is listed for this step.
(3) 3'-Phosphoadenylyl sulfate <=> Sulfite. Thioredoxin + 3'-Phosphoadenylyl sulfate <=> Thioredoxin disulfide + Sulfite + Adenosine 3',5'-bisphosphate (R02021, EC 1.8.4.8). Catalysed by phosphoadenosine phosphosulfate reductase: F1D97_12455.
(4) Sulfite <=> Hydrogen sulfide. Hydrogen sulfide + 3 NADP+ + 3 H2O <=> Sulfite + 3 NADPH + 3 H+ (R00858, EC 1.8.1.2). Catalysed by sulfite reductase (NADPH) flavoprotein alpha-component: F1D97_14970. Alternatively: Hydrogen sulfide + 6 Oxidized ferredoxin + 3 H2O <=> Sulfite + 6 Reduced ferredoxin + 6 H+ (R00859, EC 1.8.7.1). Catalysed by sulfite reductase (ferredoxin): F1D97_12445.

[Reaction sequence 8 (genes listed for only part of it)]
(1) D-Gluconic acid <=> 2-Dehydro-3-deoxy-D-gluconate. Reaction R01538. No gene is listed for this step.
(2) 2-Dehydro-3-deoxy-D-gluconate <=> 2-Dehydro-3-deoxy-6-phospho-D-gluconate. ATP + 2-Dehydro-3-deoxy-D-gluconate <=> ADP + 2-Dehydro-3-deoxy-6-phospho-D-gluconate (R01541, EC 2.7.1.45). Catalysed by 2-dehydro-3-deoxygluconokinase: F1D97_00780.
(3) 2-Dehydro-3-deoxy-6-phospho-D-gluconate <=> D-Glyceraldehyde 3-phosphate + Pyruvate (R05605, EC 4.1.2.14). Catalysed by 2-dehydro-3-deoxyphosphogluconate aldolase / (4S)-4-hydroxy-2-oxoglutarate aldolase: eda (F1D97_00785).
(4) D-Glyceraldehyde 3-phosphate <=> 3-Phospho-D-glyceroyl phosphate. Reaction R01061 (gap), as in step 3 of reaction sequence 4.
(5) 3-Phospho-D-glyceroyl phosphate <=> 3-Phospho-D-glycerate. Reaction R01512 (F1D97_11835), as in step 2 of reaction sequence 4.

[Reaction sequence 9 (genes listed for only part of it)]
(1) L-Aspartate <=> 4-Phospho-L-aspartate. ATP + L-Aspartate <=> ADP + 4-Phospho-L-aspartate (R00480, EC 2.7.2.4). Catalysed by aspartate kinase: F1D97_01045.
(2) 4-Phospho-L-aspartate <=> L-Aspartate 4-semialdehyde. L-Aspartate 4-semialdehyde + Orthophosphate + NADP+ <=> 4-Phospho-L-aspartate + NADPH + H+ (R02291, EC 1.2.1.11). Catalysed by aspartate-semialdehyde dehydrogenase: F1D97_01040.
(3) L-Aspartate 4-semialdehyde <=> L-2,4-Diaminobutanoate. L-Glutamate + L-Aspartate 4-semialdehyde <=> 2-Oxoglutarate + L-2,4-Diaminobutanoate (R06977, EC 2.6.1.76). Catalysed by diaminobutyrate-2-oxoglutarate transaminase: ectB (F1D97_03740).
(4) L-2,4-Diaminobutanoate <=> N(gamma)-Acetyldiaminobutyrate. Reaction R06978. No gene is listed for this step.
(5) N(gamma)-Acetyldiaminobutyrate <=> Ectoine. Reaction R06979. No gene is listed for this step.

[Reaction sequence 10]
(1) Nitrate <=> Nitrite. Nitrite + Acceptor + H2O <=> Nitrate + Reduced acceptor (R00798, EC 1.7.99.-). Catalysed by nitrate reductase / nitrite oxidoreductase, alpha subunit: F1D97_02375; nitrate reductase gamma subunit: narI (F1D97_02360). Alternatively: Nitrate + Hydroquinone <=> Nitrite + Quinone + H2O (R09497, EC 1.7.5.1). Catalysed by nitrate reductase / nitrite oxidoreductase, alpha subunit: F1D97_02375; nitrate reductase gamma subunit: narI.
(2) Nitrite <=> Ammonia. Ammonia + 3 NAD+ + 2 H2O <=> Nitrite + 3 NADH + 3 H+ (R00787, EC 1.7.1.15). Catalysed by nitrite reductase (NADH) large subunit: nirD (F1D97_00660), nirB (F1D97_14935); nitrite reductase (NADH) small subunit: nirD (F1D97_14930).

[Further reactions]
- Acetyl-CoA <=> Malonyl-CoA. ATP + Acetyl-CoA + HCO3- <=> ADP + Orthophosphate + Malonyl-CoA (R00742, EC 6.4.1.2). Catalysed by acetyl-CoA/propionyl-CoA/long-chain acyl-CoA carboxylase, biotin carboxylase, biotin carboxyl carrier protein: F1D97_07465.
- Propanoyl-CoA <=> (S)-Methylmalonyl-CoA. ATP + Propanoyl-CoA + HCO3- <=> ADP + Orthophosphate + (S)-Methylmalonyl-CoA (R01859, EC 6.4.1.3). Catalysed by acetyl-CoA/propionyl-CoA/long-chain acyl-CoA carboxylase, biotin carboxylase, biotin carboxyl carrier protein: F1D97_07465; propionyl-CoA/long-chain acyl-CoA carboxylase carboxyl transferase subunit: F1D97_07495.
- Acetoacetyl-CoA <=> Acetyl-CoA. 2 Acetyl-CoA <=> CoA + Acetoacetyl-CoA (R00238, EC 2.3.1.16, 2.3.1.9). Catalysed by acetyl-CoA C-acetyltransferase: F1D97_00405; acetyl-CoA acyltransferase: F1D97_12515.
- Catechol <=> 2-Hydroxymuconate semialdehyde. Catechol + Oxygen <=> 2-Hydroxymuconate semialdehyde (R00816, EC 1.13.11.2). Catalysed by catechol 2,3-dioxygenase: F1D97_11700.
- Acetaldehyde <=> Acetyl-CoA. Acetaldehyde + CoA + NAD+ <=> Acetyl-CoA + NADH + H+ (R00228, EC 1.2.1.10). Catalysed by acetaldehyde dehydrogenase / alcohol dehydrogenase: adhE (F1D97_07575).
- 4-Methylcatechol <=> 2-Hydroxy-5-methyl-cis,cis-muconic semialdehyde. 4-Methylcatechol + Oxygen <=> 2-Hydroxy-5-methyl-cis,cis-muconic semialdehyde (R05295, EC 1.13.11.2). Catalysed by catechol 2,3-dioxygenase: F1D97_11700.
- Oxaloacetate + Acetyl-CoA <=> Citrate. Citrate + CoA <=> Acetyl-CoA + H2O + Oxaloacetate (R00351, EC 2.3.3.1). Catalysed by citrate synthase: F1D97_07245.
- Isocitrate <=> Oxalosuccinate. Isocitrate + NADP+ <=> Oxalosuccinate + NADPH + H+ (R01899, EC 1.1.1.42). Catalysed by isocitrate dehydrogenase: F1D97_15580.
- Oxalosuccinate <=> 2-Oxoglutarate. Oxalosuccinate <=> 2-Oxoglutarate + CO2 (R00268, EC 1.1.1.42). Catalysed by isocitrate dehydrogenase: F1D97_15580.
- 2-Oxoglutarate <=> L-Glutamate. L-Glutamate + NADP+ + H2O <=> 2-Oxoglutarate + Ammonia + NADPH + H+ (R00248, EC 1.4.1.13, 1.4.1.3, 1.4.1.4). Catalysed by glutamate dehydrogenase (NAD(P)+): F1D97_14870; glutamate dehydrogenase (NADP+): gdhA (F1D97_00260); glutamate synthase (NADPH) large chain: gltB (F1D97_11115); glutamate synthase (NADPH) small chain: F1D97_08815, F1D97_11120.
- 5-Oxopentanoate <=> Glutarate. 5-Oxopentanoate + NAD+ + H2O <=> Glutarate + NADH + H+ (R02401, EC 1.2.1.20). Catalysed by succinate-semialdehyde dehydrogenase / glutarate-semialdehyde dehydrogenase: F1D97_01245, F1D97_15750.
- Glycine <=> L-Serine. 5,10-Methylenetetrahydrofolate + Glycine + H2O <=> Tetrahydrofolate + L-Serine (R00945, EC 2.1.2.1). Catalysed by glycine hydroxymethyltransferase: F1D97_15490.
- D-Glycerate <=> 2-Phospho-D-glycerate. D-Glycerate + ATP <=> 2-Phospho-D-glycerate + ADP (R08572, EC 2.7.1.165). Catalysed by glycerate 2-kinase: F1D97_12875.
- 2-Phospho-D-glycerate <=> Phosphoenolpyruvate. 2-Phospho-D-glycerate <=> Phosphoenolpyruvate + H2O (R00658, EC 4.2.1.11). Catalysed by enolase 1/2/3: eno (F1D97_06860).
- trans-Cinnamate <=> cis-3-(3-Carboxyethenyl)-3,5-cyclohexadiene-1,2-diol. trans-Cinnamate + Oxygen + NADH + H+ <=> cis-3-(3-Carboxyethenyl)-3,5-cyclohexadiene-1,2-diol + NAD+ (R06783, EC 1.14.12.19). Catalysed by 3-phenylpropionate/trans-cinnamate dioxygenase ferredoxin reductase component: F1D97_12370, F1D97_15595; 3-phenylpropionate/trans-cinnamate dioxygenase ferredoxin component: F1D97_10570.
- 3-Oxoadipyl-CoA <=> Succinyl-CoA. Succinyl-CoA + Acetyl-CoA <=> CoA + 3-Oxoadipyl-CoA (R00829, EC 2.3.1.16). Catalysed by acetyl-CoA acyltransferase: F1D97_12515.
- Acetate <=> Acetyl-CoA. ATP + Acetate + CoA <=> AMP + Diphosphate + Acetyl-CoA (R00235, EC 6.2.1.1). Catalysed by acetyl-CoA synthetase: acs (F1D97_17085).
- 10-Formyltetrahydrofolate <=> 5,10-Methenyltetrahydrofolate. 5,10-Methenyltetrahydrofolate + H2O <=> 10-Formyltetrahydrofolate + H+ (R01655, EC 3.5.4.9). Catalysed by methylenetetrahydrofolate dehydrogenase (NADP+) / methenyltetrahydrofolate cyclohydrolase: F1D97_02705, F1D97_15485.
- 5,10-Methenyltetrahydrofolate <=> 5,10-Methylenetetrahydrofolate. 5,10-Methylenetetrahydrofolate + NADP+ <=> 5,10-Methenyltetrahydrofolate + NADPH (R01220, EC 1.5.1.5). Catalysed by methylenetetrahydrofolate dehydrogenase (NADP+) / methenyltetrahydrofolate cyclohydrolase: F1D97_02705, F1D97_15485.
- 5,10-Methylenetetrahydrofolate <=> 5-Methyltetrahydrofolate. 5-Methyltetrahydrofolate + NAD+ <=> 5,10-Methylenetetrahydrofolate + NADH + H+ (R07168, EC 1.5.1.54). Catalysed by methylenetetrahydrofolate reductase (NADH): F1D97_04240.
- Coenzyme F420-0 <=> Coenzyme F420-1. Coenzyme F420-0 + GTP + L-Glutamate <=> Coenzyme F420-1 + GDP + Orthophosphate (R09399, EC 6.3.2.31). Catalysed by coenzyme F420-0:L-glutamate ligase / coenzyme F420-1:gamma-L-glutamate ligase: cofE (F1D97_09390).
- Coenzyme F420-1 <=> Coenzyme F420. Coenzyme F420-1 + GTP + L-Glutamate <=> Coenzyme F420 + GDP + Orthophosphate (R09400, EC 6.3.2.34). Catalysed by coenzyme F420-0:L-glutamate ligase / coenzyme F420-1:gamma-L-glutamate ligase: cofE.
- (2R)-O-Phospho-3-sulfolactate <=> (2R)-3-Sulfolactate. (2R)-O-Phospho-3-sulfolactate + H2O <=> (2R)-3-Sulfolactate + Orthophosphate (R05789, EC 3.1.3.71). Catalysed by 2-phosphosulfolactate phosphatase: F1D97_01855.
- (2R)-3-Sulfolactate <=> 3-Sulfopyruvate. (2R)-3-Sulfolactate + NAD+ <=> 3-Sulfopyruvate + NADH + H+ (R07136, EC 1.1.1.37). Catalysed by malate dehydrogenase: F1D97_10905, F1D97_15555.
- L-Ribulose 5-phosphate <=> D-Xylulose 5-phosphate (R05850, EC 5.1.3.4). Catalysed by L-ribulose-5-phosphate 4-epimerase: F1D97_16890.
- D-Galacturonate <=> D-Tagaturonate (R01983, EC 5.3.1.12). Catalysed by glucuronate isomerase: uxaC (F1D97_00685), uxaC (F1D97_15225).
- D-Fructose 6-phosphate <=> D-Fructose 1,6-bisphosphate. ATP + D-Fructose 6-phosphate <=> ADP + D-Fructose 1,6-bisphosphate (R00756, EC 2.7.1.11). Catalysed by ATP-dependent phosphofructokinase / diphosphate-dependent phosphofructokinase: F1D97_11935.
- Nitrite <=> Nitric oxide. Nitric oxide + H2O + Ferricytochrome c <=> Nitrite + Ferrocytochrome c + H+ (R00783, EC 1.7.2.1). Catalysed by nitrite reductase (NO-forming): F1D97_08925.
- Nitrite <=> Nitric oxide. Nitric oxide + H2O + Oxidized azurin <=> Nitrite + Reduced azurin + H+ (R00785, EC 1.7.2.1). Catalysed by nitrite reductase (NO-forming): F1D97_08925.
- Acetaldehyde <=> Acetate. Acetaldehyde + NADP+ + H2O <=> Acetate + NADPH + H+ (R00711, EC 1.2.1.-). Catalysed by aldehyde dehydrogenase: F1D97_02740.
- Glycolate <=> Glyoxylate. Glycolate + Oxygen <=> Glyoxylate + Hydrogen peroxide (R00475, EC 1.1.3.15). Catalysed by glycolate dehydrogenase FAD-linked subunit: F1D97_02535.
- Glycolate <=> Glyoxylate. Glycolate + Acceptor <=> Glyoxylate + Reduced acceptor (R00476, EC 1.1.99.14). Catalysed by glycolate dehydrogenase FAD-linked subunit: F1D97_02535.

This pathway is Microbial metabolism in diverse environments - Cellulomonas palmilytica.
KEGG pathway cpal01120
Class: Pathway map
